Amino Acid Metabolism in Vibrio natriegens
Subsystem of Vibrio-natriegens-CCUG16371-LB (27410/27410-2020-group-project-group-7_vibrio-natriegens), a genome-scale metabolic model of Vibrio natriegens. It holds 5 reactions and 5 genes.
The model file names no subsystems; reactions are grouped by the subsystem or pathway that their identifiers have in BiGG, VMH, KEGG or MetaCyc, so a group may be only a fragment of its pathway.

1. L-alanine dehydrogenase (ALAD_L), EC 1.4.1.1
   L-Alanine + H2O + NAD+ → H+ + NADH + Ammonium + Pyruvate  (cytosol)
   Genes: WP_014231457.1

2. Carboxyspermidine dehydrogenase (CSPMDDH), EC 1.5.1.43
   L-Aspartate 4-semialdehyde + H+ + NADPH + Putrescine → H2O + NADP+ + Carboxyspermidine  (cytosol)
   Genes: WP_014232392.1

3. Carboxynorspermidine decarboxylase (CSPMDDC), EC 4.1.1.96
   H+ + Carboxyspermidine → CO2 + Spermidine  (cytosol)
   Genes: WP_014232391.1

4. Ornithine transacetylase (ORNTAC), EC 2.3.1.35
   N2-Acetyl-L-ornithine + L-Glutamate ⇌ N-Acetyl-L-glutamate + Ornithine  (cytosol)
   Genes: WP_020333656.1

5. Phenylacetate-CoA ligase (hydroxyphenylacetate) (PACCOAL2), EC 6.2.1.-
   ATP + CoA + 4-Hydroxyphenylacetate → AMP + Diphosphate + 4 Hydroxyphenylacetyl CoA C29H42N7O18P3S  (cytosol)
   Genes: WP_065303442.1